De Novo Triacylglycerol Biosynthesis TG(8:0/19:0/12:0) (SMP0104747, PW105788)

Organism: Rattus norvegicus
Category: Metabolic

Summary
A triglyceride (TG, triacylglycerol, TAG, or triacylglyceride) is an ester derived from glycerol and three fatty acids. Triglycerides are the main constituents of body fat in humans and other animals, as well as vegetable fat. They are also present in the blood to enable the bidirectional transference of adipose fat and blood glucose from the liver, and are a major component of human skin oils (Wikipedia). De novo biosynthesis of triglycerides is also known as the phosphatidic acid pathway, and it is mainly associated with the liver and adipose tissue. All membrane-localized enzymes are coloured dark green in the image. First, dihydroxyacetone phosphate (or glycerone phosphate) from glycolysis is used by the cytosolic enzyme glycerol-3-phosphate dehydrogenase [NAD(+)] to synthesize sn-glycerol 3-phosphate. Second, the mitochondrial outer membrane enzyme glycerol-3-phosphate acyltransferase esterifies an acyl-group to the sn-1 position of sn-glycerol 3-phosphate to form 1-acyl-sn-glycerol 3-phosphate (lysophosphatidic acid or LPA). The next three steps are localized to the endoplasmic reticulum membrane. The enzyme 1-acyl-sn-glycerol-3-phosphate acyltransferase converts LPA into phosphatidic acid (1,2-diacyl-sn-glycerol 3-phosphate) by esterifying an acyl-group to the sn-2 position of the glycerol backbone. Next, magnesium-dependent phosphatidate phosphatase catalyzes the conversion of phosphatidic acid into diacylglycerol. Last, the enzyme diacylglycerol O-acyltransferase synthesizes triacylglycerol from diacylglycerol and a fatty acyl-CoA.

Proteins
Glycerol-3-phosphate dehydrogenase [NAD(+)] (Gpd1l, D3ZAP9); Glycerol-3-phosphate acyltransferase 2, mitochondrial (Gpat2, D3ZI76); 1-acylglycerol-3-phosphate O-acyltransferase 1; Lipin 2; Diacylglycerol O-acyltransferase 1 (Dgat1, Q9ERM3)

Metabolites
Coenzyme A; DG(8:0/19:0/0:0); Dihydroxyacetone phosphate; Glycerol 3-phosphate; Hydrogen Ion; LPA(8:0/0:0); Lauroyl-CoA; NAD; NADH; Nonadecanoyl-CoA; Octanoyl-CoA; PA(8:0/19:0); Phosphate; TG(8:0/19:0/12:0); Water

Reactions
1. NADH + Dihydroxyacetone phosphate + Hydrogen Ion => NAD + Glycerol 3-phosphate; catalysed by Glycerol-3-phosphate dehydrogenase [NAD(+)], cytoplasmic (Gpd1l)
2. Octanoyl-CoA + Glycerol 3-phosphate => Coenzyme A + LPA(8:0/0:0); catalysed by Glycerol-3-phosphate acyltransferase 2, mitochondrial (Gpat2)
3. Transport: LPA(8:0/0:0) [Mitochondrial Outer Membrane] => LPA(8:0/0:0) [Endoplasmic Reticulum Membrane]
4. LPA(8:0/0:0) + Nonadecanoyl-CoA => Coenzyme A + PA(8:0/19:0); catalysed by 1-acylglycerol-3-phosphate O-acyltransferase 1
5. Water + PA(8:0/19:0) => DG(8:0/19:0/0:0) + Phosphate; catalysed by Lipin 2
6. Lauroyl-CoA + DG(8:0/19:0/0:0) => Coenzyme A + TG(8:0/19:0/12:0); catalysed by Diacylglycerol O-acyltransferase (Dgat1)

Linked pathways
Glycolysis via Dihydroxyacetone phosphate